One subsystem of Model Exported from COBRA Toolbox (emilpaulitz/PCM), a genome-scale metabolic model of an organism or community that the file does not name: 3 reactions and 3 genes.

reaction | equation | compartment | EC | gene rule | PMID
H-Ser kinase | Adenosine 5-triphosphate + Homoserine + 0.216762 prot_G00439 → Adenosine 5-diphosphate + H+, proton + O-Phosphohomoserine | chloroplast | 2.7.1.39 | ATKyr_1_2G18720 | -
O-phospho-L-homoserine phosphate-lyase (adding water;L-threonine-forming) | H2O, water + O-Phosphohomoserine + 3.77722 prot_G00208 → Orthophosphate + L-Threonine | chloroplast | 4.2.3.1 | ATKyr_1_1G65210 | -
O-phospho-L-homoserine phosphate-lyase (adding water;L-threonine-forming) | H2O, water + O-Phosphohomoserine + 3.82937 prot_G01136 → Orthophosphate + L-Threonine | chloroplast | 4.2.3.1 | ATKyr_1_4G37140 | -

Genes: ATKyr_1_2G18720, ATKyr_1_1G65210, ATKyr_1_4G37140

Subsystem: MetaCyc:L-threonine biosynthesis